Threonine and Lysine Metabolism in Bifidobacterium dentium JCM 1195 DSM 20436
Subsystem of EMBL GEMs Bifidobacterium dentium JCM 1195 DSM 20436, a genome-scale metabolic model of Bifidobacterium dentium JCM 1195 DSM 20436. It holds 11 reactions and 13 genes.
The model file names no subsystems; reactions are grouped by the subsystem or pathway that their identifiers have in BiGG, VMH, KEGG or MetaCyc, so a group may be only a fragment of its pathway.

1. Aspartate kinase, EC 2.7.2.4
   L-Aspartate + ATP ⇌ 4-Phospho-L-aspartate + ADP  (cytosol)
   Genes: BBDE_RS01110 [WP_003837726_1] or BBDE_RS01105 [WP_003837728_1]

2. Homoserine dehydrogenase (NADPH), EC 1.1.1.3
   L-Homoserine + NADP+ ⇌ L-Aspartate 4-semialdehyde + H+ + NADPH  (cytosol)
   Genes: BBDE_RS09225 [WP_003838755_1]

3. Dihydrodipicolinate synthase
   L-Aspartate 4-semialdehyde + Pyruvate → 2,3-Dihydrodipicolinate + H+ + 2 H2O  (cytosol)
   Genes: dapA [WP_003841147_1]

4. Dihydrodipicolinate reductase (NADPH), EC 1.3.1.26
   2,3-Dihydrodipicolinate + H+ + NADPH → NADP+ + 2,3,4,5-Tetrahydrodipicolinate  (cytosol)
   Genes: dapB [WP_003839046_1]

5. Tetrahydrodipicolinate succinylase, EC 2.3.1.117
   H2O + Succinyl-CoA + 2,3,4,5-Tetrahydrodipicolinate → CoA + N-Succinyl-2-L-amino-6-oxoheptanedioate  (cytosol)
   Genes: dapD [WP_003844859_1]

6. Succinyldiaminopimelate transaminase, EC 2.6.1.17
   2-Oxoglutarate + N-Succinyl-LL-2,6-diaminoheptanedioate ⇌ L-Glutamate + N-Succinyl-2-L-amino-6-oxoheptanedioate  (cytosol)
   Genes: dapC [WP_003837402_1] or BBDE_RS05170 [WP_003843914_1]

7. Homoserine kinase, EC 2.7.1.39
   ATP + L-Homoserine → ADP + H+ + O-Phospho-L-homoserine  (cytosol)
   Genes: thrB [WP_003838757_1]

8. Threonine synthase, EC 4.2.3.1
   H2O + O-Phospho-L-homoserine → Phosphate + L-Threonine  (cytosol)
   Genes: thrC [WP_003839937_1]

9. Succinyl-diaminopimelate desuccinylase, EC 3.5.1.18
   H2O + N-Succinyl-LL-2,6-diaminoheptanedioate → LL-2,6-Diaminoheptanedioate + Succinate  (cytosol)
   Genes: WP_003837526.1

10. Diaminopimelate epimerase, EC 5.1.1.7
   LL-2,6-Diaminoheptanedioate ⇌ Meso-2,6-Diaminoheptanedioate  (cytosol)
   Genes: dapF [WP_003839286_1]

11. Diaminopimelate decarboxylase, EC 4.1.1.20
   Meso-2,6-Diaminoheptanedioate + H+ → CO2 + L-Lysine  (cytosol)
   Genes: BBDE_RS09235 [WP_003838752_1]